Metabolic pathways - Actinidia eriantha (wild kiwifruit) (part 7 of 14)
KEGG pathway aew01100
Organism: Actinidia eriantha (wild kiwifruit) (Eukaryotes > Plants > Eudicots > Actinidiaceae)
The steps and any description are KEGG's general ones. This genome's genes are matched to them by orthology.

Adenine ribonucleotide degradation, AMP => Urate (module M00958, partly present):
5. Inosine <=> Hypoxanthine. Reaction R01863. No gene is listed for this step.
6. Hypoxanthine <=> Xanthine. Hypoxanthine + NAD+ + H2O <=> Xanthine + NADH + H+ (R01768, EC 1.17.1.4). Catalysed by xanthine dehydrogenase/oxidase: 130770040. Alternatively: Hypoxanthine + Oxygen + H2O <=> Xanthine + Hydrogen peroxide (R01769, EC 1.17.3.2). Catalysed by xanthine dehydrogenase/oxidase: 130770040.
7. Xanthine <=> Urate. Xanthine + NAD+ + H2O <=> Urate + NADH + H+ (R02103, EC 1.17.1.4). Catalysed by xanthine dehydrogenase/oxidase: 130770040. Alternatively: Xanthine + H2O + Oxygen <=> Urate + Hydrogen peroxide (R02107, EC 1.17.3.2). Catalysed by xanthine dehydrogenase/oxidase: 130770040.

Ubiquinone biosynthesis, eukaryotes, 4-hydroxybenzoate + polyprenyl-PP => ubiquinone (module M00128, partly present):
1. 4-Hydroxybenzoate + all-trans-Polyprenyl diphosphate <=> 4-Hydroxy-3-polyprenylbenzoate. all-trans-Polyprenyl diphosphate + 4-Hydroxybenzoate <=> 4-Hydroxy-3-polyprenylbenzoate + Diphosphate (R05000, EC 2.5.1.39). Catalysed by 4-hydroxybenzoate polyprenyltransferase: PPT1 (130755682).
2. 4-Hydroxy-3-polyprenylbenzoate <=> 3,4-Dihydroxy-5-polyprenylbenzoate. 4-Hydroxy-3-polyprenylbenzoate + 2 Reduced [2Fe-2S] ferredoxin + Oxygen + 2 H+ <=> 3,4-Dihydroxy-5-polyprenylbenzoate + 2 Oxidized [2Fe-2S] ferredoxin + H2O (R08770, EC 1.14.15.45). Catalysed by 4-hydroxy-3-polyprenylbenzoate 5-hydroxylase / 2-methoxy-6-polyprenylphenol 4-hydroxylase: 130782941.
3. 3,4-Dihydroxy-5-polyprenylbenzoate <=> 3-Methoxy-4-hydroxy-5-polyprenylbenzoate. 3,4-Dihydroxy-5-polyprenylbenzoate + S-Adenosyl-L-methionine <=> 3-Methoxy-4-hydroxy-5-polyprenylbenzoate + S-Adenosyl-L-homocysteine (R08771, EC 2.1.1.114). Catalysed by polyprenyldihydroxybenzoate methyltransferase / 3-demethylubiquinol 3-O-methyltransferase: 130751121, 130789431.
4. 3-Methoxy-4-hydroxy-5-polyprenylbenzoate <=> 2-Polyprenyl-6-methoxyphenol. 3-Methoxy-4-hydroxy-5-polyprenylbenzoate <=> 2-Polyprenyl-6-methoxyphenol + CO2 (R08772, EC 4.1.1.130). Catalysed by 4-hydroxy-3-methoxy-5-polyprenylbenzoate decarboxylase: 130752914.
5. 2-Polyprenyl-6-methoxyphenol <=> 2-Methoxy-6-all-trans-polyprenyl-1,4-benzoquinol. 2-Polyprenyl-6-methoxyphenol + 2 Reduced [2Fe-2S] ferredoxin + Oxygen + 2 H+ <=> 2-Methoxy-6-all-trans-polyprenyl-1,4-benzoquinol + 2 Oxidized [2Fe-2S] ferredoxin + H2O (R13426, EC 1.14.15.46). Catalysed by 4-hydroxy-3-polyprenylbenzoate 5-hydroxylase / 2-methoxy-6-polyprenylphenol 4-hydroxylase: 130782941.
6. 2-Methoxy-6-all-trans-polyprenyl-1,4-benzoquinol <=> 5-Methoxy-2-methyl-3-(all-trans-polyprenyl)benzene-1,4-diol. S-Adenosyl-L-methionine + 2-Methoxy-6-all-trans-polyprenyl-1,4-benzoquinol <=> S-Adenosyl-L-homocysteine + 5-Methoxy-2-methyl-3-(all-trans-polyprenyl)benzene-1,4-diol (R09737, EC 2.1.1.201). Catalysed by 2-methoxy-6-polyprenyl-1,4-benzoquinol methylase: 130764442.
7. 5-Methoxy-2-methyl-3-(all-trans-polyprenyl)benzene-1,4-diol => 2-Polyprenyl-3-methyl-6-methoxy-1,4-benzoquinone. Reaction R13456. No gene is listed for this step.
8. 2-Polyprenyl-3-methyl-6-methoxy-1,4-benzoquinone <=> 2-Polyprenyl-3-methyl-5-hydroxy-6-methoxy-1,4-benzoquinone. Reaction R13408. No gene is listed for this step.
9. 2-Polyprenyl-3-methyl-5-hydroxy-6-methoxy-1,4-benzoquinone <=> Ubiquinone. 2-Polyprenyl-3-methyl-5-hydroxy-6-methoxy-1,4-benzoquinone + S-Adenosyl-L-methionine <=> Ubiquinone + S-Adenosyl-L-homocysteine (R08781, EC 2.1.1.64). Catalysed by polyprenyldihydroxybenzoate methyltransferase / 3-demethylubiquinol 3-O-methyltransferase: 130751121, 130789431.

Malonate semialdehyde pathway, propanoyl-CoA => acetyl-CoA (module M00013, partly present):
1. Propanoyl-CoA <=> Propenoyl-CoA. Propanoyl-CoA + Oxygen <=> Propenoyl-CoA + Hydrogen peroxide (R12356, EC 1.3.3.6). Catalysed by acyl-CoA oxidase: 130751978, 130753427, ACX2, ACX4, 130789298.
2. Propenoyl-CoA <=> 3-Hydroxypropionyl-CoA. 3-Hydroxypropionyl-CoA <=> Propenoyl-CoA + H2O (R03045, EC 4.2.1.17). Catalysed by enoyl-CoA hydratase: 130760077, ECHIA.
3. 3-Hydroxypropionyl-CoA <=> 3-Hydroxypropanoate. 3-Hydroxypropanoate + CoA <=> 3-Hydroxypropionyl-CoA + H2O (R03158, EC 3.1.2.4). Catalysed by 3-hydroxyisobutyryl-CoA hydrolase: 130757286, 130757330, 130762554, 130779584, 130781255, 130783507, 130792330.
4. 3-Hydroxypropanoate <=> 3-Oxopropanoate. 3-Hydroxypropanoate + NAD+ <=> 3-Oxopropanoate + NADH + H+ (R01608, EC 1.1.1.59). Catalysed by 3-hydroxyisobutyrate/3-hydroxypropionate dehydrogenase: 130755526.
5. 3-Oxopropanoate <=> Acetyl-CoA. 3-Oxopropanoate + CoA + NAD+ <=> Acetyl-CoA + CO2 + NADH + H+ (R00705, EC 1.2.1.18, 1.2.1.27). Catalysed by malonate-semialdehyde dehydrogenase (acetylating) / methylmalonate-semialdehyde dehydrogenase: 130754271, 130754743, 130778060, 130780906, 130781530. Alternatively: 3-Oxopropanoate + CoA + NADP+ <=> Acetyl-CoA + CO2 + NADPH + H+ (R00706, EC 1.2.1.18). Catalysed by malonate-semialdehyde dehydrogenase (acetylating) / methylmalonate-semialdehyde dehydrogenase: 130754271, 130754743, 130778060, 130780906, 130781530.

Purine degradation, xanthine => urea (module M00546, partly present):
1. Xanthine <=> Urate. Reaction R02103 (130770040), as in step 7 of module M00958. Alternatively: Reaction R02107 (130770040), as in step 7 of module M00958.
2. Urate <=> 5-Hydroxyisourate. Urate + Oxygen + H2O <=> 5-Hydroxyisourate + Hydrogen peroxide (R02106, EC 1.7.3.3). Catalysed by urate oxidase: 130753430.
3. 5-Hydroxyisourate <=> 5-Hydroxy-2-oxo-4-ureido-2,5-dihydro-1H-imidazole-5-carboxylate. 5-Hydroxyisourate + H2O <=> 5-Hydroxy-2-oxo-4-ureido-2,5-dihydro-1H-imidazole-5-carboxylate (R06601, EC 3.5.2.17). Catalysed by 5-hydroxyisourate hydrolase / 2-oxo-4-hydroxy-4-carboxy-5-ureidoimidazoline decarboxylase: 130792608, 130792777.
4. 5-Hydroxy-2-oxo-4-ureido-2,5-dihydro-1H-imidazole-5-carboxylate <=> (S)-Allantoin. 5-Hydroxy-2-oxo-4-ureido-2,5-dihydro-1H-imidazole-5-carboxylate <=> (S)-Allantoin + CO2 (R06604, EC 4.1.1.97). Catalysed by 5-hydroxyisourate hydrolase / 2-oxo-4-hydroxy-4-carboxy-5-ureidoimidazoline decarboxylase: 130792608, 130792777.
5. (S)-Allantoin <=> Allantoate. (S)-Allantoin + H2O <=> Allantoate (R02425, EC 3.5.2.5). Catalysed by allantoinase: 130753860, 130759965.
6. Allantoate <=> Urea. Reaction R02422. No gene is listed for this step.

Ornithine-ammonia cycle (module M00978, partly present):
1. Ammonia <=> L-Glutamine. ATP + L-Glutamate + Ammonia <=> ADP + Orthophosphate + L-Glutamine (R00253, EC 6.3.1.2). Catalysed by glutamine synthetase: 130756640, 130762968, 130771805, 130771806, 130778202, 130781803.
2. L-Glutamine <=> Carbamoyl phosphate. 2 ATP + L-Glutamine + HCO3- + H2O <=> 2 ADP + Orthophosphate + L-Glutamate + Carbamoyl phosphate (R00575, EC 6.3.5.5). Catalysed by carbamoyl-phosphate synthase large subunit: 130762436, 130767351, 130770529; carbamoyl-phosphate synthase small subunit: 130781700.
3. Carbamoyl phosphate <=> L-Citrulline. Reaction R01398 (130785814, 130788343), as in step 1 of module M00844.
4. L-Citrulline <=> N-(L-Arginino)succinate. Reaction R01954 (130750224, 130755501, 130767487), as in step 2 of module M00844.
5. N-(L-Arginino)succinate <=> L-Arginine. Reaction R01086 (130758830, 130776394), as in step 3 of module M00844.
6. L-Arginine <=> CO2 + Ammonia. Reaction R13308. No gene is listed for this step.

Ascorbate biosynthesis, animals, glucose-1P => ascorbate (module M00129, partly present):
1. D-Glucose 1-phosphate <=> UDP-glucose. Reaction R00289 (130759181, 130777852, 130778146, 130783688, 130784879, 130785520, 130758359, 130776324, 130762824, 130792564), as in step 1 of module M00854.
2. UDP-glucose <=> UDP-glucuronate. Reaction R00286 (130768212, 130769348, 130773997, 130777019, 130796045), as in step 1 of module M00997.
3. UDP-glucuronate <=> beta-D-Glucuronoside. Reaction R01383. No gene is listed for this step.
4. beta-D-Glucuronoside <=> D-Glucuronate. Reaction R01478. No gene is listed for this step.
5. D-Glucuronate <=> L-Gulonate. L-Gulonate + NADP+ <=> D-Glucuronate + NADPH + H+ (R01481, EC 1.1.1.2). Catalysed by alcohol dehydrogenase (NADP+): 130751075, 130766028, 130781477, 130781576, 130782846, 130794213.
6. L-Gulonate <=> L-Gulono-1,4-lactone. Reaction R02933. No gene is listed for this step.
7. L-Gulono-1,4-lactone => Ascorbate. L-Gulono-1,4-lactone + Oxygen <=> L-xylo-Hexulonolactone + Hydrogen peroxide (R03184, EC 1.1.3.8). Catalysed by L-gulonolactone oxidase: GULLO3 (130756181), 130780420, 130780539. Then: Ascorbate <=> L-xylo-Hexulonolactone (R00647). Non-enzymatic. Alternatively: L-Gulono-1,4-lactone + Oxygen <=> Ascorbate + Hydrogen peroxide (R10053, EC 1.1.3.8). Catalysed by L-gulonolactone oxidase: GULLO3, 130780420, 130780539.

Pantothenate biosynthesis, valine/L-aspartate => pantothenate (module M00119, partly present):
1. L-Valine <=> 3-Methyl-2-oxobutanoic acid. Reaction R01214 (130769402, 130776142, 130777351, 130777352), as in step 5 of module M00019.
2. 3-Methyl-2-oxobutanoic acid <=> 2-Dehydropantoate. 5,10-Methylenetetrahydrofolate + 3-Methyl-2-oxobutanoic acid + H2O <=> Tetrahydrofolate + 2-Dehydropantoate (R01226, EC 2.1.2.11). Catalysed by 3-methyl-2-oxobutanoate hydroxymethyltransferase: 130782980.
3. 2-Dehydropantoate <=> (R)-Pantoate. Reaction R02472. No gene is listed for this step.
4. New starting compound: L-Aspartate <=> beta-Alanine. L-Aspartate <=> beta-Alanine + CO2 (R00489, EC 4.1.1.15). Catalysed by glutamate decarboxylase: 130758177, 130778159, 130780998, 130781826.
5. (R)-Pantoate + beta-Alanine <=> Pantothenate. ATP + (R)-Pantoate + beta-Alanine <=> AMP + Diphosphate + Pantothenate (R02473, EC 6.3.2.1). Catalysed by pantoate--beta-alanine ligase: PANC (130767455).

beta-Oxidation, peroxisome, VLCFA (module M00861, partly present):
1. (6Z,9Z,12Z,15Z,18Z,21Z)-Tetracosahexaenoyl-CoA => (2E,6Z,9Z,12Z,15Z,18Z,21Z)-Tetracosaheptaenoyl-CoA. (6Z,9Z,12Z,15Z,18Z,21Z)-Tetracosahexaenoyl-CoA + Oxygen <=> (2E,6Z,9Z,12Z,15Z,18Z,21Z)-Tetracosaheptaenoyl-CoA + Hydrogen peroxide (R07934, EC 1.3.3.6). Catalysed by acyl-CoA oxidase: 130751978, 130753427, ACX2, ACX4, 130789298.
2. (2E,6Z,9Z,12Z,15Z,18Z,21Z)-Tetracosaheptaenoyl-CoA => (3R,6Z,9Z,12Z,15Z,18Z,21Z)-3-Hydroxytetracosahexaenoyl-CoA. Reaction R07935. No gene is listed for this step.
3. (3R,6Z,9Z,12Z,15Z,18Z,21Z)-3-Hydroxytetracosahexaenoyl-CoA => (6Z,9Z,12Z,15Z,18Z,21Z)-3-Oxotetracosahexaenoyl-CoA. Reaction R07936. No gene is listed for this step.
4. (6Z,9Z,12Z,15Z,18Z,21Z)-3-Oxotetracosahexaenoyl-CoA => (4Z,7Z,10Z,13Z,16Z,19Z)-Docosahexaenoyl-CoA. (4Z,7Z,10Z,13Z,16Z,19Z)-Docosahexaenoyl-CoA + Acetyl-CoA <=> CoA + (6Z,9Z,12Z,15Z,18Z,21Z)-3-Oxotetracosahexaenoyl-CoA (R07937, EC 2.3.1.16). Catalysed by acetyl-CoA acyltransferase 1: 130750015, 130759669, 130770736.
5. New starting compound: (6Z,9Z,12Z,15Z,18Z)-Tetracosapentaenoyl-CoA => (2E,6Z,9Z,12Z,15Z,18Z)-Tetracosahexaenoyl-CoA. (6Z,9Z,12Z,15Z,18Z)-Tetracosapentaenoyl-CoA + Oxygen <=> (2E,6Z,9Z,12Z,15Z,18Z)-Tetracosahexaenoyl-CoA + Hydrogen peroxide (R07950, EC 1.3.3.6). Catalysed by acyl-CoA oxidase: 130751978, 130753427, ACX2, ACX4, 130789298.
6. (2E,6Z,9Z,12Z,15Z,18Z)-Tetracosahexaenoyl-CoA => (3R,6Z,9Z,12Z,15Z,18Z)-3-Hydroxytetracosapentaenoyl-CoA. Reaction R07951. No gene is listed for this step.
7. (3R,6Z,9Z,12Z,15Z,18Z)-3-Hydroxytetracosapentaenoyl-CoA => (6Z,9Z,12Z,15Z,18Z)-3-Oxotetracosapentaenoyl-CoA. Reaction R07952. No gene is listed for this step.
8. (6Z,9Z,12Z,15Z,18Z)-3-Oxotetracosapentaenoyl-CoA => (4Z,7Z,10Z,13Z,16Z)-Docosapentaenoyl-CoA. (4Z,7Z,10Z,13Z,16Z)-Docosapentaenoyl-CoA + Acetyl-CoA <=> CoA + (6Z,9Z,12Z,15Z,18Z)-3-Oxotetracosapentaenoyl-CoA (R07953, EC 2.3.1.16). Catalysed by acetyl-CoA acyltransferase 1: 130750015, 130759669, 130770736.

Mugineic acid biosynthesis, methionine => 3-epihydroxymugineic acid (module M00953, partly present):
1. L-Methionine <=> S-Adenosyl-L-methionine. Reaction R00177 (SAM-2, 130753406, 130755607, 130757602, 130765997, 130770252, 130795887), as in step 1 of module M00034.
2. S-Adenosyl-L-methionine <=> Nicotianamine. 3 S-Adenosyl-L-methionine <=> 3 5'-Methylthioadenosine + Nicotianamine (R00075, EC 2.5.1.43). Catalysed by nicotianamine synthase: 130750111, 130754407, 130758937, 130775573, NAS4 (130778433), 130785706.
3. Nicotianamine <=> 3''-Deamino-3''-oxonicotianamine. Reaction R07277. No gene is listed for this step.
4. 3''-Deamino-3''-oxonicotianamine <=> 2'-Deoxymugineic acid. 2'-Deoxymugineic acid + NAD+ <=> 3''-Deamino-3''-oxonicotianamine + NADH + H+ (R07141, EC 1.1.1.285). Catalysed by 3''-deamino-3''-oxonicotianamine reductase: 130760396, 130771708, 130771772, 130771882, 130771895, 130771921, 130772323, 130790897. Alternatively: 2'-Deoxymugineic acid + NADP+ <=> 3''-Deamino-3''-oxonicotianamine + NADPH + H+ (R07142, EC 1.1.1.285). Catalysed by 3''-deamino-3''-oxonicotianamine reductase: 130760396, 130771708, 130771772, 130771882, 130771895, 130771921, 130772323, 130790897.
5. 2'-Deoxymugineic acid <=> Mugineic acid. Reaction R07185. No gene is listed for this step.
6. Mugineic acid <=> 3-Epihydroxymugineic acid. Reaction R07186. No gene is listed for this step.
7. From the product of step 4: 2'-Deoxymugineic acid <=> 3-Epihydroxy-2'-deoxymugineic acid. Reaction R07187. No gene is listed for this step.
8. 3-Epihydroxy-2'-deoxymugineic acid <=> 3-Epihydroxymugineic acid. Reaction R12826. No gene is listed for this step.

Pantothenate biosynthesis, 2-oxoisovalerate/spermine => pantothenate (module M00913, partly present):
1. 3-Methyl-2-oxobutanoic acid <=> 2-Dehydropantoate. Reaction R01226 (130782980), as in step 2 of module M00119.
2. 2-Dehydropantoate <=> (R)-Pantoate. Reaction R02472. No gene is listed for this step.
3. New starting compound: Spermine <=> 3-Aminopropanal. Spermine + Oxygen + H2O <=> Spermidine + 3-Aminopropanal + Hydrogen peroxide (R09076, EC 1.5.3.16, 1.5.3.17). Catalysed by spermine oxidase: 130757027, 130784187, 130789673; polyamine oxidase: 130783090, 130795041; polyamine oxidase: 130750968, 130758255, 130778145, 130778154, 130790095.
4. 3-Aminopropanal <=> beta-Alanine. 3-Aminopropanal + NAD+ + H2O <=> beta-Alanine + NADH + H+ (R00904, EC 1.2.1.3). Catalysed by aldehyde dehydrogenase (NAD+): 130750447, 130767257, 130767358, 130770329, 130772465, 130772844, 130780243, ALDH3F1 (130783741), 130786550, 130788545; aldehyde dehydrogenase family 7 member A1: ALDH7B4.
5. (R)-Pantoate + beta-Alanine <=> Pantothenate. Reaction R02473 (PANC), as in step 5 of module M00119.

Phenylalanine biosynthesis, chorismate => phenylpyruvate => phenylalanine (module M00024, partly present):
1. Chorismate <=> Prephenate. Reaction R01715 (CM2, CM1, 130777681, 130789300, 130792253), as in step 1 of module M00910.
2. Prephenate <=> Phenylpyruvate. Prephenate <=> Phenylpyruvate + H2O + CO2 (R01373, EC 4.2.1.51, 4.2.1.91). Catalysed by arogenate/prephenate dehydratase: 130754543, 130761571, 130761731, 130764716, 130770071, ADT1, 130789907, 130794435.
3. Phenylpyruvate <=> L-Phenylalanine. L-Phenylalanine + 2-Oxoglutarate <=> Phenylpyruvate + L-Glutamate (R00694, EC 2.6.1.1, 2.6.1.5, 2.6.1.9). Catalysed by aspartate aminotransferase, chloroplastic: 130757153, 130765960; tyrosine aminotransferase: 130751012, 130751420, 130761651, TAT7, 130773880, 130790158, 130790620; histidinol-phosphate aminotransferase: 130765809; aspartate aminotransferase, cytoplasmic: 130757285, 130765917; aspartate aminotransferase, mitochondrial: 130764691, 130773622, ASP1; bifunctional aspartate aminotransferase and glutamate/aspartate-prephenate aminotransferase: 130784834, AAT, 130785639.

Methionine degradation (module M00035, partly present):
1. L-Methionine <=> S-Adenosyl-L-methionine. Reaction R00177 (SAM-2, 130753406, 130755607, 130757602, 130765997, 130770252, 130795887), as in step 1 of module M00034.
2. S-Adenosyl-L-methionine <=> S-Adenosyl-L-homocysteine. S-Adenosyl-L-methionine + DNA cytosine <=> S-Adenosyl-L-homocysteine + 5-Methylcytosine in DNA (R04858, EC 2.1.1.37). Catalysed by DNA (cytosine-5)-methyltransferase 1: 130755396, CMT2 (130757030), 130766286, 130770045, 130779017, 130781299, 130786097; DNA (cytosine-5)-methyltransferase 3: 130764008, 130781503, 130786726, 130787035.
3. S-Adenosyl-L-homocysteine <=> L-Homocysteine. S-Adenosyl-L-homocysteine + H2O <=> Adenosine + L-Homocysteine (R00192, EC 3.13.2.1). Catalysed by adenosylhomocysteinase: 130768627, 130783913.
4. L-Serine + L-Homocysteine <=> L-Cystathionine. Reaction R01290. No gene is listed for this step.

Inositol phosphate metabolism, PI=> PIP2 => Ins(1,4,5)P3 => Ins(1,3,4,5)P4 (module M00130, partly present):
1. 1-Phosphatidyl-D-myo-inositol <=> 1-Phosphatidyl-1D-myo-inositol 4-phosphate. ATP + 1-Phosphatidyl-D-myo-inositol <=> ADP + 1-Phosphatidyl-1D-myo-inositol 4-phosphate (R03361, EC 2.7.1.67). Catalysed by phosphatidylinositol 4-kinase A: 130779858; phosphatidylinositol 4-kinase B: 130778270, 130780615.
2. 1-Phosphatidyl-1D-myo-inositol 4-phosphate <=> 1-Phosphatidyl-D-myo-inositol 4,5-bisphosphate. ATP + 1-Phosphatidyl-1D-myo-inositol 4-phosphate <=> ADP + 1-Phosphatidyl-D-myo-inositol 4,5-bisphosphate (R03469, EC 2.7.1.68). Catalysed by 1-phosphatidylinositol-4-phosphate 5-kinase: 130753515, 130755238, 130759167, 130765919, 130776396, 130779721, 130783233, 130787096, 130787299, 130789069, 130795147.
3. 1-Phosphatidyl-D-myo-inositol 4,5-bisphosphate <=> D-myo-Inositol 1,4,5-trisphosphate. 1-Phosphatidyl-D-myo-inositol 4,5-bisphosphate + H2O <=> D-myo-Inositol 1,4,5-trisphosphate + 1,2-Diacyl-sn-glycerol (R03435, EC 3.1.4.11). Catalysed by phosphatidylinositol phospholipase C, delta: 130762244, 130762948, 130769630, 130770344, 130774767, 130774791, 130792730, 130794694, 130795215.
4. D-myo-Inositol 1,4,5-trisphosphate <=> 1D-myo-Inositol 1,3,4,5-tetrakisphosphate. Reaction R03433. No gene is listed for this step.

CMP-KDO biosynthesis, ribulose-5P => CMP-KDO (module M00063, partly present):
1. D-Ribulose 5-phosphate <=> D-Arabinose 5-phosphate. D-Arabinose 5-phosphate <=> D-Ribulose 5-phosphate (R01530, EC 5.3.1.13). Catalysed by arabinose-5-phosphate isomerase: 130753935, 130759636.
2. D-Arabinose 5-phosphate <=> 3-Deoxy-D-manno-octulosonate 8-phosphate. 3-Deoxy-D-manno-octulosonate 8-phosphate + Orthophosphate <=> Phosphoenolpyruvate + D-Arabinose 5-phosphate + H2O (R03254, EC 2.5.1.55). Catalysed by 2-dehydro-3-deoxyphosphooctonate aldolase (KDO 8-P synthase): 130772381.
3. 3-Deoxy-D-manno-octulosonate 8-phosphate <=> 3-Deoxy-D-manno-octulosonate. Reaction R03350. No gene is listed for this step.
4. 3-Deoxy-D-manno-octulosonate <=> CMP-3-deoxy-D-manno-octulosonate. CTP + 3-Deoxy-D-manno-octulosonate <=> Diphosphate + CMP-3-deoxy-D-manno-octulosonate (R03351, EC 2.7.7.38). Catalysed by 3-deoxy-manno-octulosonate cytidylyltransferase (CMP-KDO synthetase): 130751410, 130782893, 130782958, 130789781.

Isoleucine biosynthesis, pyruvate => 2-oxobutanoate (module M00535, partly present):
1. Pyruvate <=> (R)-2-Methylmalate. Reaction R07399. No gene is listed for this step.
2. (R)-2-Methylmalate <=> 2-Methylmaleate. (R)-2-Methylmalate <=> 2-Methylmaleate + H2O (R03896, EC 4.2.1.35). Catalysed by 3-isopropylmalate/(R)-2-methylmalate dehydratase large subunit: IIL1; 3-isopropylmalate/(R)-2-methylmalate dehydratase small subunit: 130765863, 130795553.
3. 2-Methylmaleate <=> D-erythro-3-Methylmalate. 2-Methylmaleate + H2O <=> D-erythro-3-Methylmalate (R03898, EC 4.2.1.35). Catalysed by 3-isopropylmalate/(R)-2-methylmalate dehydratase large subunit: IIL1; 3-isopropylmalate/(R)-2-methylmalate dehydratase small subunit: 130765863, 130795553.
4. D-erythro-3-Methylmalate <=> 2-Oxobutanoate. 2-Oxobutanoate + CO2 + NADH + H+ <=> D-erythro-3-Methylmalate + NAD+ (R00994, EC 1.1.1.85). Catalysed by 3-isopropylmalate dehydrogenase: 130755221, 130761260.

Galactose degradation, Leloir pathway, galactose => alpha-D-glucose-1P (module M00632, partly present):
1. D-Galactose <=> alpha-D-Galactose (R10619, EC 5.1.3.3). Catalysed by aldose 1-epimerase: 130750395, 130754527, 130761325, 130766834, 130774656.
2. alpha-D-Galactose <=> alpha-D-Galactose 1-phosphate. Reaction R01092. No gene is listed for this step.
3. alpha-D-Galactose 1-phosphate + UDP-glucose <=> UDP-alpha-D-galactose + D-Glucose 1-phosphate. UDP-glucose + alpha-D-Galactose 1-phosphate <=> D-Glucose 1-phosphate + UDP-alpha-D-galactose (R00955, EC 2.7.7.12). Catalysed by UDPglucose--hexose-1-phosphate uridylyltransferase: 130784768.
4. UDP-alpha-D-galactose <=> UDP-glucose. UDP-glucose <=> UDP-alpha-D-galactose (R00291, EC 5.1.3.2). Catalysed by UDP-glucose 4-epimerase: 130765161, 130773115, 130793444, 130794788.

Betaine degradation, bacteria, betaine => pyruvate (module M00975, partly present):
1. Betaine <=> N,N-Dimethylglycine. Reaction R13016. No gene is listed for this step.
2. N,N-Dimethylglycine <=> Sarcosine. Reaction R01564 or R01565 or R13028. No gene is listed for this step.
3. Sarcosine <=> Glycine. Sarcosine + H2O + Oxygen <=> Glycine + Formaldehyde + Hydrogen peroxide (R00610, EC 1.5.3.1). Catalysed by sarcosine oxidase / L-pipecolate oxidase: 130757284, 130794020.
4. Glycine <=> L-Serine. Reaction R00945 (130755645, 130756195, 130765017, 130766197, 130768711, 130778268, 130779715, 130783889, 130785390, 130786678, 130788406), as in step 6 of module M00532.
5. L-Serine <=> Pyruvate. L-Serine <=> Pyruvate + Ammonia (R00220, EC 4.3.1.19). Catalysed by threonine dehydratase: 130765703, 130795290.

Inositol phosphate metabolism, Ins(1,3,4)P3 => phytate (module M00132, partly present):
1. 1D-myo-Inositol 1,3,4-trisphosphate <=> 1D-myo-Inositol 1,3,4,6-tetrakisphosphate. ATP + 1D-myo-Inositol 1,3,4-trisphosphate <=> ADP + 1D-myo-Inositol 1,3,4,6-tetrakisphosphate (R03429, EC 2.7.1.159). Catalysed by inositol-1,3,4-trisphosphate 5/6-kinase / inositol-tetrakisphosphate 1-kinase: 130755694, 130757836, 130764447, 130765655, 130767048, 130775509, 130776145, 130793239; inositol-1,3,4-trisphosphate 5/6-kinase: ITPK4 (130777214).
2. 1D-myo-Inositol 1,3,4,6-tetrakisphosphate <=> 1D-myo-Inositol 1,3,4,5,6-pentakisphosphate. ATP + 1D-myo-Inositol 1,3,4,6-tetrakisphosphate <=> ADP + 1D-myo-Inositol 1,3,4,5,6-pentakisphosphate (R03478, EC 2.7.1.140). Catalysed by inositol-polyphosphate multikinase: IPK2BETA (130796476).
3. 1D-myo-Inositol 1,3,4,5,6-pentakisphosphate <=> Phytic acid. Reaction R05202. No gene is listed for this step.

Phosphatidylcholine (PC) biosynthesis, choline => PC (module M00090, partly present):
1. Choline <=> Choline phosphate. ATP + Choline <=> ADP + Choline phosphate (R01021, EC 2.7.1.32). Catalysed by choline/ethanolamine kinase: 130776233, 130795568.
2. Choline phosphate <=> CDP-choline. CTP + Choline phosphate <=> Diphosphate + CDP-choline (R01890, EC 2.7.7.15). Catalysed by choline-phosphate cytidylyltransferase: 130751382, 130790189.
3. CDP-choline <=> Phosphatidylcholine. Reaction R01321. No gene is listed for this step.

Phosphatidylethanolamine (PE) biosynthesis, PA => PS => PE (module M00093, partly present):
1. Phosphatidate <=> CDP-diacylglycerol. CTP + Phosphatidate <=> Diphosphate + CDP-diacylglycerol (R01799, EC 2.7.7.41). Catalysed by phosphatidate cytidylyltransferase: 130752188, 130772410, 130773184, 130778115, 130783811, 130795073.
2. CDP-diacylglycerol <=> Phosphatidylserine. Reaction R01800. No gene is listed for this step.
3. Phosphatidylserine <=> Phosphatidylethanolamine. Phosphatidylserine <=> Phosphatidylethanolamine + CO2 (R02055, EC 4.1.1.65). Catalysed by phosphatidylserine decarboxylase: 130753606, 130754423, 130793678.

Glycogen degradation, glycogen => glucose-6P (module M00855, partly present):
1. Starch <=> D-Glucose 1-phosphate. Starch + Orthophosphate <=> Amylose + D-Glucose 1-phosphate (R02111, EC 2.4.1.1). Catalysed by glycogen phosphorylase: 130770346, PHS2 (130770361), 130772393, 130773971, 130777018, 130783306; 4-alpha-glucanotransferase: DPE1 (130776832), DPE2 (130789170).
2. D-Glucose 1-phosphate <=> D-Glucose 6-phosphate (R08639, EC 5.4.2.2). Catalysed by phosphoglucomutase: PGM (130763586), 130765672, 130769175.

Flavanone biosynthesis, p-coumaroyl-CoA => liquiritigenin (module M00940, partly present):
1. p-Coumaroyl-CoA <=> Isoliquiritigenin. p-Coumaroyl-CoA + 3 Malonyl-CoA + NADPH + H+ <=> Isoliquiritigenin + 4 CoA + 3 CO2 + NADP+ + H2O (R06568, EC 2.3.1.170). Catalysed by chalcone synthase: 130749989, 130759582, 130760407, 130775767, 130782360, 130782361.
2. Isoliquiritigenin <=> Liquiritigenin (R06556, EC 5.5.1.6). Catalysed by chalcone isomerase: 130758292, 130760074, 130764015, CHIL, 130772450, 130775704.

Further reactions:
trans-Hex-2-enoyl-CoA <=> Hexanoyl-CoA. trans-Hex-2-enoyl-CoA + NADPH + H+ <=> Hexanoyl-CoA + NADP+ (R06985, EC 1.3.1.38). Catalysed by mitochondrial enoyl-[acyl-carrier protein] reductase / trans-2-enoyl-CoA reductase: 130791595.
trans-Oct-2-enoyl-CoA <=> Octanoyl-CoA. Octanoyl-CoA + NADP+ <=> trans-Oct-2-enoyl-CoA + NADPH + H+ (R03776, EC 1.3.1.38). Catalysed by mitochondrial enoyl-[acyl-carrier protein] reductase / trans-2-enoyl-CoA reductase: 130791595.
trans-Dec-2-enoyl-CoA <=> Decanoyl-CoA. Decanoyl-CoA + NADP+ <=> trans-Dec-2-enoyl-CoA + NADPH + H+ (R04753, EC 1.3.1.38). Catalysed by mitochondrial enoyl-[acyl-carrier protein] reductase / trans-2-enoyl-CoA reductase: 130791595.
2-trans-Dodecenoyl-CoA <=> Lauroyl-CoA. Lauroyl-CoA + NADP+ <=> 2-trans-Dodecenoyl-CoA + NADPH + H+ (R03856, EC 1.3.1.38). Catalysed by mitochondrial enoyl-[acyl-carrier protein] reductase / trans-2-enoyl-CoA reductase: 130791595.
trans-Tetradec-2-enoyl-CoA <=> Tetradecanoyl-CoA. Tetradecanoyl-CoA + NADP+ <=> trans-Tetradec-2-enoyl-CoA + NADPH + H+ (R03989, EC 1.3.1.38). Catalysed by mitochondrial enoyl-[acyl-carrier protein] reductase / trans-2-enoyl-CoA reductase: 130791595.
trans-Hexadec-2-enoyl-CoA <=> Palmitoyl-CoA. Palmitoyl-CoA + NADP+ <=> trans-Hexadec-2-enoyl-CoA + NADPH + H+ (R01278, EC 1.3.1.38). Catalysed by mitochondrial enoyl-[acyl-carrier protein] reductase / trans-2-enoyl-CoA reductase: 130791595.
Zymosterol <=> Fecosterol. S-Adenosyl-L-methionine + Zymosterol <=> S-Adenosyl-L-homocysteine + Fecosterol (R04427, EC 2.1.1.41). Catalysed by sterol 24-C-methyltransferase: 130756790, 130780608, 130782335.
Succinate semialdehyde <=> 4-Hydroxybutanoic acid. 4-Hydroxybutanoic acid + NADP+ <=> Succinate semialdehyde + H+ + NADPH (R09281, EC 1.1.1.-). Catalysed by glyoxylate/succinic semialdehyde reductase: 130762447, 130792148.
Citrate <=> Acetyl-CoA. ATP + Citrate + CoA <=> ADP + Orthophosphate + Acetyl-CoA + Oxaloacetate (R00352, EC 2.3.3.8). Catalysed by ATP citrate (pro-S)-lyase: 130754345, 130760759, 130763382, 130771294, 130771403, 130780063, 130790981.
2-Oxoglutarate <=> L-Glutamate. L-Glutamate + NADP+ + H2O <=> 2-Oxoglutarate + Ammonia + NADPH + H+ (R00248, EC 1.4.1.3, 1.4.1.4). Catalysed by glutamate dehydrogenase (NAD(P)+): 130762339, 130775261, 130781147, 130785503, 130792108; glutamate dehydrogenase (NADP+): 130788576, 130796201.
Isopentenyl phosphate <=> Isopentenyl diphosphate. ATP + Isopentenyl phosphate <=> ADP + Isopentenyl diphosphate (R10093, EC 2.7.4.26). Catalysed by isopentenyl phosphate kinase: 130779427.
(S)-2,3-Epoxysqualene <=> beta-Amyrin (R06469, EC 5.4.99.39). Catalysed by beta-amyrin synthase: 130757670, 130757740.
beta-Amyrin <=> Oleanolic acid. beta-Amyrin + 3 Oxygen + 3 [Reduced NADPH---hemoprotein reductase] <=> Oleanolic acid + 3 [Oxidized NADPH---hemoprotein reductase] + 4 H2O (R10924, EC 1.14.14.126). Catalysed by beta-amyrin 28-monooxygenase: 130755812, 130756802, 130761298, 130763515, 130767376, 130771626, 130772291, 130777959, 130782013, 130783107, 130783116, 130786170, 130786207.
Dodecanoyl-[acyl-carrier protein] <=> Dodecanoic acid. Dodecanoyl-[acyl-carrier protein] + H2O <=> Acyl-carrier protein + Dodecanoic acid (R04014, EC 3.1.2.14, 3.1.2.21). Catalysed by fatty acyl-ACP thioesterase B: 130757322, 130767422, 130779627, 130788993, 130796192.
(+)-Pinoresinol <=> Lariciresinol. Lariciresinol + NADP+ <=> (+)-Pinoresinol + NADPH + H+ (R10225, EC 1.23.1.1). Catalysed by pinoresinol/lariciresinol reductase: 130763691, 130765593, 130766469, 130766914.
Lariciresinol <=> Secoisolariciresinol. Secoisolariciresinol + NADP+ <=> Lariciresinol + NADPH + H+ (R10226, EC 1.23.1.2). Catalysed by pinoresinol/lariciresinol reductase: 130763691, 130765593, 130766469, 130766914.
1-Phosphatidyl-D-myo-inositol <=> (GlcNAc)1 (Ino-P)1. UDP-N-acetyl-D-glucosamine + 1-Phosphatidyl-D-myo-inositol <=> UDP + G00143 (R05916, EC 2.4.1.198). Catalysed by phosphatidylinositol N-acetylglucosaminyltransferase subunit A: 130772281, 130788811; phosphatidylinositol N-acetylglucosaminyltransferase subunit H: 130777928; phosphatidylinositol N-acetylglucosaminyltransferase subunit C: SETH1 (130792952); phosphatidylinositol N-acetylglucosaminyltransferase subunit Q: 130790247; phosphatidylinositol N-acetylglucosaminyltransferase subunit P: 130755470; dolichol phosphate-mannose biosynthesis regulatory protein: 130765527.
(GlcNAc)1 (Ino-P)1 <=> (GlcN)1 (Ino-P)1. G00143 + H2O <=> G00144 + Acetate (R05917, EC 3.5.1.89). Catalysed by N-acetylglucosaminylphosphatidylinositol deacetylase: 130750361, 130760680.
(GlcN)1 (Ino(acyl)-P)1 <=> (GlcN)1 (Ino(acyl)-P)1 (Man)1. Dolichyl phosphate D-mannose + G00145 <=> Dolichyl phosphate + G00146 (R05919, EC 2.4.1.-). Catalysed by GPI mannosyltransferase 1 subunit X: 130764291.
(GlcN)1 (Ino(acyl)-P)1 (Man)2 <=> (GlcN)1 (Ino(acyl)-P)1 (Man)2 (EtN)1 (P)1. G13128 + Phosphatidylethanolamine <=> G00148 + 1,2-Diacyl-sn-glycerol (R12351, EC 2.7.-.-). Catalysed by GPI ethanolamine phosphate transferase 1: 130768684.
(GlcN)1 (Ino(acyl)-P)1 (Man)2 (EtN)1 (P)1 <=> (GlcN)1 (Ino(acyl)-P)1 (Man)3 (EtN)1 (P)1. Dolichyl phosphate D-mannose + G00148 <=> Dolichyl phosphate + G00149 (R05922, EC 2.4.1.-). Catalysed by GPI mannosyltransferase 3: 130774493, 130793768.
